Arnold2014_WT_cold_Loopless_Rmax (HAHerrmann/FluxSamplingCol0Fum2): glutamate degradation
Organism: Arabidopsis thaliana
5 reactions and 12 genes.

1. Glu decarboxylase, EC 4.1.1.15
   Glutamate + H+, proton → GABA, 4-Aminobutyrate + CO2, carbon dioxide  (cytosol)
   Genes: 6*(GAD or GAD2 or GAD3 or GAD4 or GAD5)

2. GABA transaminase, EC 2.6.1.19
   GABA, 4-Aminobutyrate + Pyruvate → Succinate semialdehyde + Alanine  (mitochondrion)
   Genes: 2*(POP2) Closed in the default model.

3. SCA-SeA dehydrogenase, EC 1.2.1.24
   H2O, water + NAD+ + Succinate semialdehyde → 2 H+, proton + NADH + Succinate  (mitochondrion)
   Genes: 4*(ALDH5F1)

4. Glu dehydrogenase, EC 1.4.1.2
   NAD+ + H2O, water + Glutamate → H+, proton + Ammonia + alpha-Ketoglutarate, 2-Oxoglutarate + NADH  (mitochondrion)
   Genes: 6*(GDH1 or GDH2) Closed in the default model.

5. GABA transaminase, EC 2.6.1.19
   GABA, 4-Aminobutyrate + alpha-Ketoglutarate, 2-Oxoglutarate → Succinate semialdehyde + Glutamate  (mitochondrion)
   Genes: 2*(POP2) Closed in the default model.

Genes: 6*, GDH1, GDH2, GAD, GAD2, GAD3, GAD4, GAD5, 2*, POP2, 4*, ALDH5F1